Tryptophan metabolism in Clostridium botulinum F str 230613
Subsystem of AGORA2 Clostridium botulinum F str 230613, a genome-scale metabolic model of Clostridium botulinum F str 230613, version 2.01. It holds 12 reactions and 14 genes.

- 2 Acetyl-CoA <=> Acetoacetyl-CoA + CoA in the cytosol. Acetyl Coenzyme A C-Acetyltransferase (EC 2.3.1.9), encoded by g.3249.peg.2692. Rhea 21039; KEGG R00238; MetaNetX MNXR95194.
- H2O + indol-3-ylacetaldehyde + NAD+ => 2 H+ + indole-3-acetate + NADH in the cytosol. Aldehyde Dehydrogenase (Indole-3-Acetaldehyde, NAD) (EC 1.2.1.3), no gene assigned. Rhea 30870; KEGG R02678; MetaNetX MNXR95744.
- C-(3-Indolyl)-glycerol 3-phosphate => Glyceraldehyde 3-phosphate + Indole in the cytosol. tryptophan synthase (indoleglycerol phosphate) (EC 4.1.2.8, 4.2.1.20), encoded by g.3249.peg.3722.
- Indole + L-serine => H2O + L-tryptophan in the cytosol. tryptophan synthase (indole) (EC 4.2.1.122, 4.2.1.20), encoded by g.3249.peg.3722.
- H+ + L-tryptophan => CO2 + Tryptamine in the cytosol. L-Tryptophan Decarboxy-Lyase (EC 4.1.1.28), encoded by g.3249.peg.1391 or g.3249.peg.1604. Rhea 30342; KEGG R00685; MetaNetX MNXR101250.
- O2 + L-tryptophan => CO2 + H2O + Indole-3-acetamide in the cytosol. Tryptophan 2-monooxygenase (EC 1.13.12.3), encoded by g.3249.peg.846. MetaNetX MNXR7538.
- 2-Oxoglutarate + L-tryptophan <=> L-glutamate + Indolepyruvate in the cytosol. tryptophan transaminase (EC 2.6.1.27), encoded by 758678.3.peg.1664.
- H+ + Indolepyruvate + NADH <=> Indolelactate + NAD+ in the cytosol. Indolepyruvate oxidoreductase, encoded by 758678.3.3553.peg.
- ATP + CoA + Indolelactate <=> ADP + Indolelactyl-CoA + phosphate in the cytosol. Indolelactyl-CoA synthetase, encoded by 758678.3.3563.peg.
- Indolelactyl-CoA <=> H2O + Indoleacrylyl-CoA in the cytosol. Indolelactyl-CoA dehydratase, encoded by 758678.3.3559.peg or 758678.3.3560.peg.
- Oxidized ferredoxin + 2 H+ + Indoleacrylyl-CoA + 2 NADH <=> Reduced ferredoxin + Indolepropionyl-CoA + 2 NAD+ in the cytosol. Indoleacrylyl-CoA oxidoreductase, electron bifurcating, encoded by 758678.3.3555.peg or 758678.3.3556.peg or 758678.3.3557.peg.
- Indolelactate + Indolepropionyl-CoA <=> Indole-3-propionate + Indolelactyl-CoA in the cytosol. Indolepropionyl-CoA:Indolelactate CoA-transferase, encoded by 758678.3.3562.peg.